Nitrogen cycle - Halomonas sp. DN3
KEGG pathway hadn01310
Organism: Halomonas sp. DN3 (Prokaryotes > Bacteria > other Gammaproteobacteria > Halomonas)
Derived from the reference map by orthology, which does not show that the pathway is active here.
Only part of this genome's gene assignments is listed here.
Class: Pathway map

[Denitrification, nitrate => nitrogen (module M00529, complete in this genome)]
Step 1: Nitrate => Nitrite. Nitrite + Acceptor + H2O <=> Nitrate + Reduced acceptor (R00798, EC 1.7.99.-). Catalysed by nitrate reductase / nitrite oxidoreductase, beta subunit: narH (NKF27_11975); nitrate reductase gamma subunit: narI (NKF27_11985).
Step 2: Nitrite => Nitric oxide. Nitric oxide + H2O + Ferricytochrome c <=> Nitrite + Ferrocytochrome c + H+ (R00783, EC 1.7.2.1). Catalysed by nitrite reductase (NO-forming) / hydroxylamine reductase: NKF27_19325. Alternatively: Nitric oxide + H2O + Oxidized azurin <=> Nitrite + Reduced azurin + H+ (R00785, EC 1.7.2.1). Catalysed by nitrite reductase (NO-forming) / hydroxylamine reductase: NKF27_19325.
Step 3: Nitric oxide => Nitrous oxide. Reaction R00294.
Step 4: Nitrous oxide => Nitrogen. Nitrogen + 2 Ferricytochrome c + H2O <=> Nitrous oxide + 2 Ferrocytochrome c + 2 H+ (R02804, EC 1.7.2.4). Catalysed by nitrous-oxide reductase: nosZ (NKF27_19520).

[Dissimilatory nitrate reduction, nitrate => ammonia (module M00530, complete in this genome)]
Step 1: Nitrate => Nitrite. Reaction R00798 (narH, narI), as in step 1 of module M00529. Alternatively: Nitrate + Hydroquinone <=> Nitrite + Quinone + H2O (R09497, EC 1.7.5.1). Catalysed by nitrate reductase / nitrite oxidoreductase, beta subunit: narH; nitrate reductase gamma subunit: narI.
Step 2: Nitrite => Ammonia. Ammonia + 3 NAD+ + 2 H2O <=> Nitrite + 3 NADH + 3 H+ (R00787, EC 1.7.1.15). Catalysed by nitrite reductase (NADH) large subunit: nirB (NKF27_05310); nitrite reductase (NADH) small subunit: nirD (NKF27_05305).

[Modules complete in this genome]
* Denitrification, nitrate => nitrogen (M00529)
* Dissimilatory nitrate reduction, nitrate => ammonia (M00530)
